Cholesterol metabolism in Pseudomonas putida KT2440
Subsystem of AGORA2 Pseudomonas putida KT2440, a genome-scale metabolic model of Pseudomonas putida KT2440, version 2.01. It holds 3 reactions and 2 genes.
Reactions are grouped by the subsystem they have in other AGORA2 strains.

reaction | equation | compartment | EC | gene rule | PMID
Dimethylallyltranstransferase | Dimethylallyl diphosphate + Isopentenyl diphosphate => Geranyl diphosphate + Diphosphate | cytoplasm | 2.5.1.1 | PP_0528 and unknown genes | -
Geranyltranstransferase | Geranyl diphosphate + Isopentenyl diphosphate => Farnesyl diphosphate + Diphosphate | cytoplasm | 2.5.1.10 | unknown genes and PP_0528 | -
Farnesyltranstransferase (Trans, Trans, Cis-Geranylgeranyl Diphosphate-Generating) | Farnesyl diphosphate + Isopentenyl diphosphate => Diphosphate + trans,trans,cis-Geranylgeranyl diphosphate | cytoplasm | 2.5.1.- | PP_1595 | -